Pathway: Metabolic pathways - Balaenoptera acutorostrata scammoni (minke whale) (part 14 of 14)
KEGG pathway bacu01100
Organism: Balaenoptera acutorostrata scammoni (minke whale) (Eukaryotes > Animals > Mammals > Artiodactyla)
Genes are placed on KEGG's reference pathway by orthology. The organism may not use every step.

Further reactions
- 1-(1-Alkenyl)-sn-glycero-3-phosphoethanolamine <=> 1-(1-Alkenyl)-sn-glycero-3-phosphate. 1-(1-Alkenyl)-sn-glycero-3-phosphoethanolamine + H2O <=> 1-(1-Alkenyl)-sn-glycero-3-phosphate + Ethanolamine (R07388, EC 3.1.4.39). Catalysed by ectonucleotide pyrophosphatase/phosphodiesterase family member 2: ENPP2 (102998105); lysophospholipase D: GDPD1 (102998190), GDPD3 (103003045).
- (R)-Lipoate <=> Lipoyl-AMP. ATP + (R)-Lipoate <=> Diphosphate + Lipoyl-AMP (R07770, EC 6.3.1.20). Catalysed by medium-chain acyl-CoA ligase / lipoate-activating enzyme: LOC102997916, LOC102999573, 103005605, 103020396.
- 4-Fluoromuconolactone <=> 2-Maleylacetate. 4-Fluoromuconolactone + H2O <=> 2-Maleylacetate + Hydrofluoric acid (R08121, EC 3.1.1.45). Catalysed by carboxymethylenebutenolidase: CMBL.
- 9-cis-Retinol <=> 9-cis-Retinal. 9-cis-Retinol + NAD+ <=> 9-cis-Retinal + NADH + H+ (R08382, EC 1.1.1.315). Catalysed by 11-cis-retinol dehydrogenase / 3alpha-hydroxysteroid dehydrogenase: RDH5.
- 9-cis-Retinal <=> 9-cis-Retinoic acid. 9-cis-Retinal + Oxygen + H2O <=> 9-cis-Retinoic acid + Hydrogen peroxide (R08384, EC 1.2.3.1). Catalysed by aldehyde oxidase: AOX1, LOC103003536.
- 9-cis-Retinal <=> 9-cis-Retinoic acid. 9-cis-Retinal + NAD+ + H2O <=> 9-cis-Retinoic acid + NADH + H+ (R08385, EC 1.2.1.36). Catalysed by retinal dehydrogenase: ALDH1A1, ALDH1A2, ALDH1A3.
- 9-cis-Retinol <=> 9-cis-Retinal. 9-cis-Retinol + NADP+ <=> 9-cis-Retinal + NADPH + H+ (R08383, EC 1.1.1.-). Catalysed by dehydrogenase/reductase SDR family member 4: DHRS4; retinol dehydrogenase 11: RDH11; retinol dehydrogenase 12: RDH12.
- 5alpha-Pregnane-3,20-dione <=> Allopregnanolone. 5alpha-Pregnane-3,20-dione + NADPH + H+ <=> Allopregnanolone + NADP+ (R08957, EC 1.1.1.213). Catalysed by aldo-keto reductase family 1 member C3: 103002145, 103003050.
- Allopregnanolone <=> 5alpha-Pregnane-3alpha,17alpha-diol-20-one. Allopregnanolone + [Reduced NADPH---hemoprotein reductase] + Oxygen <=> 5alpha-Pregnane-3alpha,17alpha-diol-20-one + [Oxidized NADPH---hemoprotein reductase] + H2O (R13213, EC 1.14.14.19). Catalysed by steroid 17alpha-monooxygenase / 17alpha-hydroxyprogesterone deacetylase: 103007900.
- 5alpha-Pregnan-20alpha-ol-3-one <=> 5alpha-Pregnane-3alpha,20alpha-diol. 5alpha-Pregnan-20alpha-ol-3-one + NADPH + H+ <=> 5alpha-Pregnane-3alpha,20alpha-diol + NADP+ (R08960, EC 1.1.1.213). Catalysed by aldo-keto reductase family 1 member C3: 103002145, 103003050.
- N-Acetyl-D-galactosamine <=> N-Acetyl-alpha-D-galactosamine 1-phosphate. N-Acetyl-D-galactosamine + ATP <=> N-Acetyl-alpha-D-galactosamine 1-phosphate + ADP (R08967, EC 2.7.1.157). Catalysed by N-acetylgalactosamine kinase: GALK2 (103019442).
- Links Long-chain acyl-CoA and CoA. Long-chain acyl-CoA + H2O <=> Long-chain fatty acid + CoA (R09450, EC 3.1.2.2). Catalysed by acyl-coenzyme A thioesterase 1/2/4: ACOT4, ACOT2; acyl-coenzyme A thioesterase THEM4: THEM4 (103002195); acyl-coenzyme A thioesterase 7: ACOT7; acyl-coenzyme A thioesterase THEM5: THEM5 (103012688); acyl-coenzyme A thioesterase MBLAC2: MBLAC2 (103009676).
- Prostaglandin F2alpha <=> Prostaglandin H2. Thioredoxin + Prostaglandin H2 <=> Thioredoxin disulfide + Prostaglandin F2alpha (R09506, EC 1.11.1.20). Catalysed by prostamide/prostaglandin F2alpha synthase: FAM213B (103000861).
- FADH2 <=> FAD. FAD + NADPH + H+ <=> FADH2 + NADP+ (R09520, EC 1.5.1.30). Catalysed by biliverdin reductase / flavin reductase: BLVRB.
- Phosphatidylinositol-3,4,5-trisphosphate <=> 1-Phosphatidyl-1D-myo-inositol 3,4-bisphosphate. Phosphatidylinositol-3,4,5-trisphosphate + H2O <=> 1-Phosphatidyl-1D-myo-inositol 3,4-bisphosphate + Orthophosphate (R09827, EC 3.1.3.36, 3.1.3.86). Catalysed by inositol polyphosphate 5-phosphatase INPP5B/F: INPP5B, OCRL; phosphatidylinositol-3,4,5-trisphosphate 5-phosphatase 1: INPP5D (103008465); phosphatidylinositol-3,4,5-trisphosphate 5-phosphatase 2: INPPL1 (102999607); inositol polyphosphate 5-phosphatase INPP5E: INPP5E; synaptojanin: SYNJ2, SYNJ1.
- Leukotriene C4 <=> Leukotriene D4. Leukotriene C4 + H2O <=> Leukotriene D4 + L-Glutamate (R09875, EC 3.4.19.14). Catalysed by gamma-glutamyltranspeptidase / glutathione hydrolase / leukotriene-C4 hydrolase: GGT5, GGT1.
- 2,3-Epoxymenaquinone <=> Menaquinol. 2,3-Epoxymenaquinone + Gla protein + H2O <=> Menaquinol + Gla protein precursor + CO2 + Oxygen (R09991, EC 4.1.1.90). Catalysed by vitamin K-dependent gamma-carboxylase: GGCX.
- 2,3-Epoxymenaquinone <=> Menaquinone. 2,3-Epoxymenaquinone + Dithiothreitol <=> Menaquinone + Oxidized dithiothreitol + H2O (R09992, EC 1.17.4.4). Catalysed by vitamin-K-epoxide reductase (warfarin-sensitive): VKORC1, VKORC1L1.
- Linamarin <=> Acetone cyanohydrin. Linamarin + H2O <=> Acetone cyanohydrin + beta-D-Glucose (R10040, EC 3.2.1.21). Catalysed by beta-glucosidase: GBA3.
- N-Acetylaspartylglutamylglutamate <=> N-Acetylaspartylglutamate. N-Acetylaspartylglutamylglutamate + H2O <=> N-Acetylaspartylglutamate + L-Glutamate (R10688, EC 3.4.17.21). Catalysed by glutamate carboxypeptidase II (folate hydrolase 1): FOLH1 (103001153).
- N-Acetylaspartylglutamate <=> N-Acetyl-L-aspartate. ATP + N-Acetyl-L-aspartate + L-Glutamate <=> ADP + Orthophosphate + N-Acetylaspartylglutamate (R10678, EC 6.3.2.41, 6.3.2.42). Catalysed by beta-citrylglutamate/N-acetylaspartylglutamate synthase: RIMKLB; N-acetylaspartylglutamate/N-acetylaspartylglutamylglutamate synthase: RIMKLA (103018606).
- N-Acetylaspartylglutamate <=> N-Acetyl-L-aspartate. N-Acetylaspartylglutamate + H2O <=> N-Acetyl-L-aspartate + L-Glutamate (R10687, EC 3.4.17.21). Catalysed by glutamate carboxypeptidase II (folate hydrolase 1): FOLH1.
- N-Acetylaspartylglutamylglutamate <=> N-Acetylaspartylglutamate. ATP + N-Acetylaspartylglutamate + L-Glutamate <=> ADP + Orthophosphate + N-Acetylaspartylglutamylglutamate (R10693, EC 6.3.2.42). Catalysed by N-acetylaspartylglutamate/N-acetylaspartylglutamylglutamate synthase: RIMKLA.
- Very-long-chain (3R)-3-hydroxyacyl-CoA <=> Very-long-chain 3-oxoacyl-CoA. Very-long-chain (3R)-3-hydroxyacyl-CoA + NADP+ <=> Very-long-chain 3-oxoacyl-CoA + NADPH + H+ (R10826, EC 1.1.1.330). Catalysed by 17beta-estradiol 17-dehydrogenase / very-long-chain 3-oxoacyl-CoA reductase: HSD17B12.
- Very-long-chain (3R)-3-hydroxyacyl-CoA <=> Very-long-chain trans-2,3-dehydroacyl-CoA. Very-long-chain (3R)-3-hydroxyacyl-CoA <=> Very-long-chain trans-2,3-dehydroacyl-CoA + H2O (R10827, EC 4.2.1.134). Catalysed by very-long-chain (3R)-3-hydroxyacyl-CoA dehydratase: HACD4 (103007060), HACD2 (103007654), HACD3 (103010311), HACD1 (103016241).
- 1-Phosphatidyl-1D-myo-inositol 3,5-bisphosphate <=> 1-Phosphatidyl-1D-myo-inositol 5-phosphate. 1-Phosphatidyl-1D-myo-inositol 3,5-bisphosphate + H2O <=> 1-Phosphatidyl-1D-myo-inositol 5-phosphate + Orthophosphate (R10928, EC 3.1.3.95). Catalysed by myotubularin: MTM1; myotubularin-related protein 1/2: MTMR2 (103000889), MTMR1 (103001831); myotubularin-related protein 3/4: MTMR3 (103003249), MTMR4 (103003443); myotubularin-related protein 6/7/8: MTMR6 (102999465), MTMR8 (103001617), MTMR7 (103010746); myotubularin-related protein 14: MTMR14 (103020754).
- 1-Phosphatidyl-1D-myo-inositol 5-phosphate <=> 1-Phosphatidyl-D-myo-inositol 4,5-bisphosphate. ATP + 1-Phosphatidyl-1D-myo-inositol 5-phosphate <=> ADP + 1-Phosphatidyl-D-myo-inositol 4,5-bisphosphate (R05803, EC 2.7.1.149). Catalysed by 1-phosphatidylinositol-5-phosphate 4-kinase: PIP4K2C (102997219), LOC103006691 (103006691), PIP4K2B (103015472), PIP4K2A (103016748).
- (S)-2-Aminobutanoate <=> 2-Oxobutanoate. (S)-2-Aminobutanoate + 2-Oxoglutarate <=> 2-Oxobutanoate + L-Glutamate (R10991, EC 2.6.1.42). Catalysed by branched-chain amino acid aminotransferase: BCAT1, BCAT2.
- (S)-2-Aminobutanoate <=> 2-Oxobutanoate. L-Alanine + 2-Oxobutanoate <=> Pyruvate + (S)-2-Aminobutanoate (R10992, EC 2.6.1.44). Catalysed by alanine-glyoxylate transaminase / (R)-3-amino-2-methylpropionate-pyruvate transaminase: AGXT2.
- (S)-2-Aminobutanoate <=> gamma-L-Glutamyl-L-2-aminobutyrate. ATP + L-Glutamate + (S)-2-Aminobutanoate <=> ADP + Orthophosphate + gamma-L-Glutamyl-L-2-aminobutyrate (R10993, EC 6.3.2.2). Catalysed by glutamate---cysteine ligase catalytic subunit: GCLC; glutamate---cysteine ligase regulatory subunit: GCLM.
- gamma-L-Glutamyl-L-2-aminobutyrate <=> Ophthalmate. ATP + gamma-L-Glutamyl-L-2-aminobutyrate + Glycine <=> ADP + Orthophosphate + Ophthalmate (R10994, EC 6.3.2.3). Catalysed by glutathione synthase: GSS.
- Isomaltose <=> D-Glucose. Isomaltose + H2O <=> alpha-D-Glucose + D-Glucose (R01718, EC 3.2.1.10). Catalysed by sucrase-isomaltase: SI.
- 1-Phosphatidyl-1D-myo-inositol 3,5-bisphosphate <=> 1-Phosphatidyl-1D-myo-inositol 3-phosphate. 1-Phosphatidyl-1D-myo-inositol 3,5-bisphosphate + H2O <=> 1-Phosphatidyl-1D-myo-inositol 3-phosphate + Orthophosphate (R12124, EC 3.1.3.-). Catalysed by phosphatidylinositol 3,5-bisphosphate 5-phosphatase: FIG4 (103003729).
- Polyprenol <=> Dolichol. Dolichol + NADP+ <=> Polyprenol + NADPH + H+ (R12299, EC 1.3.1.94). Catalysed by 3-oxo-5-alpha-steroid 4-dehydrogenase 3 / polyprenol reductase: SRD5A3.
- Dolichol <=> Dolichyl phosphate. CTP + Dolichol <=> CDP + Dolichyl phosphate (R01018, EC 2.7.1.108). Catalysed by dolichol kinase: DOLK (103008709).
- Dolichol <=> Dolichal. Dolichol + NADP+ <=> Dolichal + NADPH + H+ (R13403, EC 1.1.1.441). Catalysed by polyprenol dehydrogenase [NAD(P)H]: DHRSX (103007133).
- Dolichal <=> ditrans,polycis-Polyprenal. Dolichal + NADP+ <=> ditrans,polycis-Polyprenal + NADPH + H+ (R13444, EC 1.3.1.94). Catalysed by 3-oxo-5-alpha-steroid 4-dehydrogenase 3 / polyprenol reductase: SRD5A3.
- C22972 <=> C22966 + Hexadecanoic acid. C22972 + H2O <=> C22966 + Hexadecanoic acid (R12687, EC 3.-.-.-). Catalysed by GPI inositol-deacylase: PGAP1.
- C22966 <=> C22967. C22966 + H2O <=> C22967 + Unsaturated fatty acid (R13395, EC 3.1.1.-). Catalysed by post-GPI attachment to proteins factor 3: PGAP3.
- Daidzin <=> Daidzein. Daidzin + H2O <=> Daidzein + beta-D-Glucose (R13051, EC 3.2.1.21). Catalysed by beta-glucosidase: GBA3.
- Sialyl-3-paragloboside <=> IV4GalNAcb-SPG ganglioside. Sialyl-3-paragloboside + UDP-N-acetyl-D-galactosamine <=> IV4GalNAcb-SPG ganglioside + UDP (R13169, EC 2.4.1.165). Catalysed by beta-1,4-N-acetylgalactosaminyltransferase 2: B4GALNT2 (103015006).
- Globo-H <=> Globo-A. Globo-H + UDP-N-acetyl-D-galactosamine <=> Globo-A + UDP (R13171, EC 2.4.1.40). Catalysed by histo-blood group ABO system transferase: ABO.
- Globo-H <=> Globo-B. Globo-H + UDP-D-galactose <=> Globo-B + UDP (R13172, EC 2.4.1.37). Catalysed by histo-blood group ABO system transferase: ABO.
- Type II A antigen <=> III3,IV2Fuca,IV3GalNAca-nLc4-Cer. Type II A antigen + GDP-L-fucose <=> III3,IV2Fuca,IV3GalNAca-nLc4-Cer + GDP (R13173, EC 2.4.1.65). Catalysed by galactoside 3(4)-fucosyltransferase 3: FUT3.
- 5alpha-Pregnane-3,20-dione <=> 5alpha-Pregnan-17alpha-ol-3,20-dione. 5alpha-Pregnane-3,20-dione + [Reduced NADPH---hemoprotein reductase] + Oxygen <=> 5alpha-Pregnan-17alpha-ol-3,20-dione + [Oxidized NADPH---hemoprotein reductase] + H2O (R13212, EC 1.14.14.19). Catalysed by steroid 17alpha-monooxygenase / 17alpha-hydroxyprogesterone deacetylase: 103007900.
- (GlcN)1 (Man)3 (EtN)2 (P)2 (protein)1 (Ino-P)1 <=> (GalNAc)1 (GlcN)1 (Man)3 (EtN)2 (P)2 (protein)1 (Ino-P)1. UDP-N-acetyl-D-galactosamine + G13046 <=> UDP + G13350 (R13390). Catalysed by post-GPI attachment to proteins factor 4: PGAP4 (103007852).
- (GalNAc)1 (GlcN)1 (Man)3 (EtN)2 (P)2 (protein)1 (Ino-P)1 <=> (Gal)1 (GalNAc)1 (GlcN)1 (Man)3 (EtN)2 (P)2 (protein)1 (Ino-P)1. UDP-D-galactose + G13350 <=> UDP + G13351 (R13391, EC 2.4.1.62). Catalysed by ganglioside galactosyltransferase: B3GALT4.
- Polyprenol <=> ditrans,polycis-Polyprenal. Polyprenol + NAD+ <=> ditrans,polycis-Polyprenal + NADH + H+ (R13402, EC 1.1.1.441). Catalysed by polyprenol dehydrogenase [NAD(P)H]: DHRSX.
- 21-Deoxycortisol <=> 11beta-Hydroxyandrost-4-ene-3,17-dione. 21-Deoxycortisol + [Reduced NADPH---hemoprotein reductase] + Oxygen <=> 11beta-Hydroxyandrost-4-ene-3,17-dione + Acetate + [Oxidized NADPH---hemoprotein reductase] + H2O (R13460, EC 1.14.14.32). Catalysed by steroid 17alpha-monooxygenase / 17alpha-hydroxyprogesterone deacetylase: 103007900.
- Acyl-[acyl-carrier protein] + Malonyl-[acyl-carrier protein] <=> 3-Oxoacyl-[acyl-carrier protein] + CO2 + Acyl-carrier protein (R02768, EC 2.3.1.179). Catalysed by 3-oxoacyl-[acyl-carrier-protein] synthase II: OXSM.

Other genes on the map
- 103010509: cytochrome b-c1 complex subunit Rieske, mitochondrial-like [K00411; EC 7.1.1.8]
- 103003514: cytochrome c1, heme protein, mitochondrial-like [K00413]
- 103010896: cytochrome b-c1 complex subunit 1, mitochondrial-like [K00414]
- 102998746: cytochrome b-c1 complex subunit 2, mitochondrial-like [K00415]
- 103006696: cytochrome b-c1 complex subunit 6, mitochondrial-like [K00416]
- 102999929: cytochrome b-c1 complex subunit 7-like [K00417]
- 103012637: cytochrome b-c1 complex subunit 8-like [K00418]
- 103013784: cytochrome b-c1 complex subunit 8-like [K00418]
- 103006928: cytochrome b-c1 complex subunit 9-like [K00419]
- 103008919: cytochrome b-c1 complex subunit 9-like [K00419]
- 103010463: cytochrome b-c1 complex subunit 10-like [K00420]
- SCD5 (102997899): stearoyl-CoA desaturase 5 [K00507; EC 1.14.19.1]
- SCD (103014302): stearoyl-CoA desaturase [K00507; EC 1.14.19.1]
- B3GAT1 (103005848): beta-1,3-glucuronyltransferase 1 [K00735; EC 2.4.1.135]
- ST6GAL2 (103009068): ST6 beta-galactoside alpha-2,6-sialyltransferase 2 [K00779; EC 2.4.3.1]
- ATP4A (103012701): ATPase H+/K+ transporting alpha subunit [K01542; EC 7.2.2.19]
- ATP4B (103000639): ATPase H+/K+ transporting beta subunit [K01543; EC 7.2.2.19]
- ATP12A (103013174): ATPase H+/K+ transporting non-gastric alpha2 subunit [K01544; EC 7.2.2.19]
- GLCE (103008441): glucuronic acid epimerase [K01793; EC 5.1.3.17]
- LOC130707472 (130707472): F-type H+-transporting ATPase subunit a [K02126]
- LOC130707654 (130707654): F-type H+-transporting ATPase subunit a [K02126]
- 103016559: ATP synthase F(0) complex subunit B1, mitochondrial-like [K02127]
- LOC103017023 (103017023): F-type H+-transporting ATPase subunit b [K02127]
- ATP5PB (103018718): ATP synthase, H+ transporting, mitochondrial Fo complex subunit B1 [K02127]
- LOC130704664 (130704664): F-type H+-transporting ATPase subunit b [K02127]
- LOC130708925 (130708925): F-type H+-transporting ATPase subunit b [K02127]
- ATP5MC3 (102998854): ATP synthase, H+ transporting, mitochondrial Fo complex subunit C3 (subunit 9) [K02128]
- ATP5MC1 (103011431): ATP synthase, H+ transporting, mitochondrial Fo complex subunit C1 (subunit 9) [K02128]
- ATP5MC2 (103018588): ATP synthase, H+ transporting, mitochondrial Fo complex subunit C2 (subunit 9) [K02128]
- ATP5MF (102997252): F-type H+-transporting ATPase subunit f [K02130]
- ATP5PF (103005559): ATP synthase, H+ transporting, mitochondrial Fo complex subunit F6 [K02131]
- ATP5F1A (102999628): ATP synthase, H+ transporting, mitochondrial F1 complex, alpha subunit 1, cardiac muscle [K02132]
- ATP5F1B (103007275): ATP synthase, H+ transporting, mitochondrial F1 complex, beta polypeptide [K02133; EC 7.1.2.2]
- ATP5F1D (103015009): ATP synthase, H+ transporting, mitochondrial F1 complex, delta subunit [K02134]
- ATP5F1E (103003422): ATP synthase, H+ transporting, mitochondrial F1 complex, epsilon subunit [K02135]
- ATP5F1C (103019263): ATP synthase, H+ transporting, mitochondrial F1 complex, gamma polypeptide 1 [K02136]
- ATP5PO (103001215): ATP synthase, H+ transporting, mitochondrial F1 complex, O subunit [K02137]
- LOC102998539 (102998539): F-type H+-transporting ATPase subunit d [K02138]
- ATP5PD (103004252): ATP synthase, H+ transporting, mitochondrial Fo complex subunit D [K02138]
- 103003117: F-type H+-transporting ATPase subunit g [K02140]
- ATP5MG (103004791): F-type H+-transporting ATPase subunit g [K02140]
- ATP6V1H (103005586): V-type H+-transporting ATPase subunit H [K02144]
- ATP6V1A (103010870): ATPase H+ transporting V1 subunit A [K02145; EC 7.1.2.2]
- ATP6V0D1 (103007163): V-type H+-transporting ATPase subunit d [K02146]
- ATP6V0D2 (103008049): V-type H+-transporting ATPase subunit d [K02146]
- 102997552: V-type proton ATPase subunit B, brain isoform-like [K02147]
- 103003700: V-type proton ATPase subunit B, brain isoform-like [K02147]
- ATP6V1B1 (103008520): ATPase H+ transporting V1 subunit B1 [K02147]
- ATP6V1C1 (103000063): V-type H+-transporting ATPase subunit C [K02148]
- ATP6V1C2 (103001099): V-type H+-transporting ATPase subunit C [K02148]
- ATP6V1D (103004814): V-type H+-transporting ATPase subunit D [K02149]
- ATP6V1E2 (103003818): V-type H+-transporting ATPase subunit E [K02150]
- ATP6V1E1 (103014368): V-type H+-transporting ATPase subunit E [K02150]
- ATP6V1F (103000999): V-type H+-transporting ATPase subunit F [K02151]
- ATP6V1G2 (103006464): V-type H+-transporting ATPase subunit G [K02152]
- ATP6V1G3 (103017386): V-type H+-transporting ATPase subunit G [K02152]
- ATP6V1G1 (103019121): V-type H+-transporting ATPase subunit G [K02152]
- ATP6V0E1 (103005404): V-type H+-transporting ATPase subunit e [K02153]
- ATP6V0E2 (103006899): V-type H+-transporting ATPase subunit e [K02153]
- ATP6V0A2 (103002161): ATPase H+ transporting V0 subunit a2 [K02154]
- TCIRG1 (103010634): T-cell immune regulator 1, ATPase H+ transporting V0 subunit a3 [K02154]
- 103016593: V-type proton ATPase 116 kDa subunit a isoform 1-like [K02154]
- ATP6V0A1 (103019480): V-type proton ATPase 116 kDa subunit a isoform 1-like [K02154]
- ATP6V0A4 (103019646): ATPase H+ transporting V0 subunit a4 [K02154]
- ATP6V0C (103011540): V-type H+-transporting ATPase 16kDa proteolipid subunit [K02155]
- 103000548: cytochrome c oxidase assembly protein subunit 17 [K02260]
- 103015443: cytochrome c oxidase subunit 4 isoform 1, mitochondrial-like [K02263]
- 103019629: cytochrome c oxidase subunit 4 isoform 2, mitochondrial-like [K02263]
- 103003865: cytochrome c oxidase subunit 5A, mitochondrial-like [K02264]
- 103001279: cytochrome c oxidase subunit 5B, mitochondrial-like [K02265]
- 103015197: cytochrome c oxidase subunit 5B, mitochondrial-like [K02265]
- 103006136: cytochrome c oxidase subunit 6A2, mitochondrial-like [K02266]
- 103008559: cytochrome c oxidase subunit 6A1, mitochondrial-like [K02266]
- 103005093: cytochrome c oxidase subunit 6B2-like [K02267]
- 103015043: cytochrome c oxidase subunit 6B1-like [K02267]
- LOC114236522 (114236522): cytochrome c oxidase subunit 6c [K02268]
- LOC114236623 (114236623): cytochrome c oxidase subunit 6c [K02268]
- LOC114238518 (114238518): cytochrome c oxidase subunit 6c [K02268]
- 103003421: cytochrome c oxidase subunit 7A1, mitochondrial-like [K02270]
- COX7A2L (103017759): cytochrome c oxidase subunit 7A-related protein, mitochondrial-like [K02270]
- 103019426: cytochrome c oxidase subunit 7A2, mitochondrial-like [K02270]
- LOC103011737 (103011737): cytochrome c oxidase subunit 7B2, mitochondrial-like [K02271]
- LOC103017687 (103017687): cytochrome c oxidase subunit 7B, mitochondrial-like [K02271]
- LOC103019246 (103019246): cytochrome c oxidase subunit 7B, mitochondrial-like [K02271]
- 103013789: cytochrome c oxidase subunit 7C, mitochondrial-like [K02272]
- 103001251: cytochrome c oxidase subunit 8C, mitochondrial-like [K02273]
- 103010006: cytochrome c oxidase subunit 8C, mitochondrial-like [K02273]
- 103010848: cytochrome c oxidase subunit 8A, mitochondrial-like [K02273]
- FUOM (103020093): fucose mutarotase [K02431; EC 5.1.3.29]
- GNPDA2 (103008260): glucosamine-6-phosphate deaminase 2 [K02564; EC 3.5.99.6]
- GNPDA1 (103016497): glucosamine-6-phosphate deaminase 1 [K02564; EC 3.5.99.6]
- NDST1 (103015700): N-deacetylase and N-sulfotransferase 1 [K02576; EC 3.5.1.-, 2.8.2.8]
- NDST2 (103006232): N-deacetylase and N-sulfotransferase 2 [K02577; EC 3.5.1.-, 2.8.2.8]
- NDST3 (103003177): N-deacetylase and N-sulfotransferase 3 [K02578; EC 3.5.1.-, 2.8.2.8]
- NDST4 (103004566): N-deacetylase and N-sulfotransferase 4 [K02579; EC 3.5.1.-, 2.8.2.8]
- SLC33A1 (103009145): solute carrier family 33 member 1 [K03372; EC 2.3.1.-]
- ATP6V0B (103001758): V-type H+-transporting ATPase 21kDa proteolipid subunit [K03661]
- ATP6AP1 (103019591): V-type H+-transporting ATPase S1 subunit [K03662]
- ST3GAL6 (103001584): ST3 beta-galactoside alpha-2,3-sialyltransferase 6 [K03792; EC 2.4.3.6]
- NDUFS4 (103018097): NADH:ubiquinone oxidoreductase subunit S4 [K03937]
- NDUFS5 (103014501): NADH:ubiquinone oxidoreductase subunit S5 [K03938]
- NDUFS6 (103001627): NADH:ubiquinone oxidoreductase subunit S6 [K03939]
- NDUFV3 (103020190): NADH:ubiquinone oxidoreductase subunit V3 [K03944]
- NDUFA2 (103002082): NADH:ubiquinone oxidoreductase subunit A2 [K03946]
- NDUFA3 (103016522): NADH:ubiquinone oxidoreductase subunit A3 [K03947]
- COXFA4 (103008316): NDUFA4, mitochondrial complex associated [K03948]
- COXFA4L2 (103012877): NDUFA4, mitochondrial complex associated like 2 [K03948]
- NDUFA5 (103012110): NADH dehydrogenase [ubiquinone] 1 alpha subcomplex subunit 5-like [K03949]
- NDUFA6 (103006826): NADH:ubiquinone oxidoreductase subunit A6 [K03950]
- NDUFA7 (103009458): NADH:ubiquinone oxidoreductase subunit A7 [K03951]
- NDUFA8 (103005817): NADH:ubiquinone oxidoreductase subunit A8 [K03952]
- NDUFA9 (102999953): NADH:ubiquinone oxidoreductase subunit A9 [K03953]
- NDUFA10 (103007690): NADH:ubiquinone oxidoreductase subunit A10 [K03954]
- 103001609: acyl carrier protein, mitochondrial-like [K03955]
- NDUFAB1 (103003298): NADH:ubiquinone oxidoreductase subunit AB1 [K03955]
- NDUFA11 (103005308): NADH:ubiquinone oxidoreductase subunit A11 [K03956]
- NDUFB1 (103016811): uncharacterized LOC103016811 [K03957]
- NDUFB2 (103009696): NADH:ubiquinone oxidoreductase subunit B2 [K03958]
- 103017454: NADH dehydrogenase [ubiquinone] 1 beta subcomplex subunit 2, mitochondrial-like [K03958]
- NDUFB3 (103001064): NADH:ubiquinone oxidoreductase subunit B3 [K03959]
- NDUFB4 (103021069): NADH:ubiquinone oxidoreductase subunit B4 [K03960]
- NDUFB5 (103000630): NADH:ubiquinone oxidoreductase subunit B5 [K03961]
- NDUFB6 (103021055): NADH:ubiquinone oxidoreductase subunit B6 [K03962]
- NDUFB7 (103020517): NADH:ubiquinone oxidoreductase subunit B7 [K03963]
- NDUFB8 (103011102): NADH:ubiquinone oxidoreductase subunit B8 [K03964]
- NDUFB9 (103012923): NADH:ubiquinone oxidoreductase subunit B9 [K03965]
- NDUFB10 (103000659): NADH:ubiquinone oxidoreductase subunit B10 [K03966]
- NDUFC1 (102999688): NADH:ubiquinone oxidoreductase subunit C1 [K03967]
- NDUFC2 (103013847): NADH:ubiquinone oxidoreductase subunit C2 [K03968]
- GPAA1 (103000476): GPI-anchor transamidase subunit GAA1 [K05289]
- PIGK (103010549): GPI-anchor transamidase subunit K [K05290]
- PIGS (102997806): GPI-anchor transamidase subunit S [K05291]
- PIGT (103003741): GPI-anchor transamidase subunit T [K05292]
- PIGU (103002535): GPI-anchor transamidase subunit U [K05293]
- 102999215: cytochrome c-like [K08738]
- 103003361: cytochrome c-like [K08738]
- 103004375: cytochrome c-like [K08738]
- 103017780: cytochrome c 2-like [K08738]
- B4GALNT3 (103019272): beta-1,4-N-acetyl-galactosaminyltransferase 3 [K09656; EC 2.4.1.244]
- B4GALNT4 (103000329): beta-1,4-N-acetyl-galactosaminyltransferase 4 [K09657; EC 2.4.1.244]
- CHST8 (103019410): carbohydrate 4-sulfotransferase 8 [K09672; EC 2.8.2.-]
- CHST9 (103019384): carbohydrate 4-sulfotransferase 9 [K09673; EC 2.8.2.-]
- CHST10 (103005256): carbohydrate 3-sulfotransferase 10 [K09674; EC 2.8.2.-]
- FADS1 (103008410): fatty acid desaturase 1 [K10224; EC 1.14.19.44]
- NDUFB11 (103001938): NADH:ubiquinone oxidoreductase subunit B11 [K11351]
- NDUFA12 (103014946): NADH:ubiquinone oxidoreductase subunit A12 [K11352]
- NDUFA13 (103017626): NADH:ubiquinone oxidoreductase subunit A13 [K11353]
- PDHX (103012403): dihydrolipoamide dehydrogenase-binding protein of pyruvate dehydrogenase complex [K13997]
- PFKFB1 (103019358): 6-phosphofructo-2-kinase/fructose-2,6-biphosphatase 1 [K19028; EC 2.7.1.105, 3.1.3.46]
- PFKFB2 (103018643): 6-phosphofructo-2-kinase/fructose-2,6-biphosphatase 2 [K19029; EC 2.7.1.105, 3.1.3.46]
- PFKFB4 (103011394): 6-phosphofructo-2-kinase/fructose-2,6-biphosphatase 4 [K19030; EC 2.7.1.105, 3.1.3.46]

Modules complete in this genome
- Steroid hormone biosynthesis, cholesterol => pregnenolone => progesterone (M00107)
- C21-Steroid hormone biosynthesis, progesterone => cortisol/cortisone (M00109)
- C19/C18-Steroid hormone biosynthesis, pregnenolone => androstenedione => estrone (M00110)
- Serine biosynthesis, glycerate-3P => serine (M00020)
- GABA (gamma-Aminobutyrate) shunt (M00027)
- Thyroid hormone biosynthesis, tyrosine => triiodothyronine/thyroxine (M00043)
- C10-C20 isoprenoid biosynthesis, non-plant eukaryotes (M00367)
- Urea cycle (M00029)
- Methionine degradation (M00035)
- Ubiquinone biosynthesis, eukaryotes, 4-hydroxybenzoate + polyprenyl-PP => ubiquinone (M00128)
- Ascorbate biosynthesis, animals, glucose-1P => ascorbate (M00129)
- Pyrimidine degradation, uracil => beta-alanine, thymine => 3-aminoisobutanoate (M00046)
- De novo purine biosynthesis, PRPP + glutamine => IMP (M00048)
- Adenine ribonucleotide biosynthesis, IMP => ADP,ATP (M00049)
- Guanine ribonucleotide biosynthesis, IMP => GDP,GTP (M00050)
- Pyrimidine ribonucleotide biosynthesis, UMP => UDP/UTP,CDP/CTP (M00052)
- Inositol phosphate metabolism, PI=> PIP2 => Ins(1,4,5)P3 => Ins(1,3,4,5)P4 (M00130)
- Inositol phosphate metabolism, Ins(1,3,4,5)P4 => Ins(1,3,4)P3 => myo-inositol (M00131)
- Inositol phosphate metabolism, Ins(1,3,4)P3 => phytate (M00132)
- Polyamine biosynthesis, arginine => ornithine => putrescine (M00134)
- Lysine degradation, lysine => saccharopine => acetoacetyl-CoA (M00032)
- Deoxyribonucleotide biosynthesis, ADP/GDP/CDP/UDP => dATP/dGTP/dCTP/dUTP (M00053)
- Methionine salvage pathway (M00034)
- Leucine degradation, leucine => acetoacetate + acetyl-CoA (M00036)
- beta-Oxidation, acyl-CoA synthesis (M00086)
- GABA biosynthesis, eukaryotes, putrescine => GABA (M00135)
- Lactosylceramide biosynthesis (M00066)
- C1-unit interconversion, eukaryotes (M00141)
- O-glycan biosynthesis, mucin type core (M00056)
- Glycosaminoglycan biosynthesis, chondroitin sulfate backbone (M00058)
- Glycosaminoglycan biosynthesis, heparan sulfate backbone (M00059)
- Cysteine biosynthesis, homocysteine + serine => cysteine (M00338)
- Melatonin biosynthesis, animals, tryptophan => serotonin => melatonin (M00037)
- Tryptophan metabolism, tryptophan => kynurenine => 2-aminomuconate (M00038)
- Catecholamine biosynthesis, tyrosine => dopamine => noradrenaline => adrenaline (M00042)
- Tyrosine degradation, tyrosine => homogentisate (M00044)
- Histidine degradation, histidine => N-formiminoglutamate => glutamate (M00045)
- Creatine pathway (M00047)
- NADH dehydrogenase (ubiquinone) Fe-S protein/flavoprotein complex, mitochondria (M00143)
- NADH dehydrogenase (ubiquinone) 1 beta subcomplex (M00147)
- Succinate dehydrogenase (ubiquinone) (M00148)
- Citrate cycle, first carbon oxidation, oxaloacetate => 2-oxoglutarate (M00010)
- Citrate cycle, second carbon oxidation, 2-oxoglutarate => oxaloacetate (M00011)
- Glycolysis, core module involving three-carbon compounds (M00002)
- Gluconeogenesis, oxaloacetate => fructose-6P (M00003)
- Pentose phosphate pathway (Pentose phosphate cycle) (M00004)
- PRPP biosynthesis, ribose-5P => PRPP (M00005)
- Pentose phosphate pathway, oxidative phase, glucose-6P => ribulose-5P (M00006)
- Glycolysis (Embden-Meyerhof pathway), glucose => pyruvate (M00001)
- Glutathione biosynthesis, glutamate => glutathione (M00118)
- Fatty acid elongation in endoplasmic reticulum (M00415)
- Pentose phosphate pathway, non-oxidative phase, fructose-6P => ribose-5P (M00007)
- Citrate cycle (TCA cycle, Krebs cycle) (M00009)
- Cholecalciferol biosynthesis (M00103)
- Conjugated bile acid biosynthesis, cholate => taurocholate/glycocholate (M00106)
- Glucuronate pathway (uronate pathway) (M00014)
- Proline biosynthesis, glutamate => proline (M00015)
- Coenzyme A biosynthesis, pantothenate => CoA (M00120)
- C5 isoprenoid biosynthesis, mevalonate pathway (M00095)
- Acylglycerol degradation (M00098)
- Sphingosine biosynthesis (M00099)
- Sphingosine degradation (M00100)
- Cholesterol biosynthesis, FPP => cholesterol (M00101)
- Propanoyl-CoA metabolism, propanoyl-CoA => succinyl-CoA (M00741)
- UDP-Glc biosynthesis, Glc => UDP-Glc (M00549)
- Betaine biosynthesis, choline => betaine (M00555)
- Glycine cleavage system (M00621)
- Galactose degradation, Leloir pathway, galactose => alpha-D-glucose-1P (M00632)
- UDP-Gal biosynthesis, Gal => UDP-Gal (M00554)
- Sulfoglycolipids biosynthesis, ceramide/1-alkyl-2-acylglycerol => sulfatide/seminolipid (M00067)
- Glycosphingolipid biosynthesis, globo-series, LacCer => Gb4Cer (M00068)
- Glycosphingolipid biosynthesis, ganglio series, LacCer => GT3 (M00069)
- Glycosphingolipid biosynthesis, lacto-series, LacCer => Lc4Cer (M00070)
- Glycosphingolipid biosynthesis, neolacto-series, LacCer => nLc4Cer (M00071)
- N-glycosylation by oligosaccharyltransferase (M00072)
- N-glycan precursor trimming (M00073)
- N-glycan biosynthesis, complex type (M00075)
- Dermatan sulfate degradation (M00076)
- Chondroitin sulfate degradation (M00077)
- V-type ATPase, eukaryotes (M00160)
- Heparan sulfate degradation (M00078)
- Keratan sulfate degradation (M00079)
- Fatty acid biosynthesis, initiation (M00082)
- Fatty acid biosynthesis, elongation (M00083)
- Pyruvate oxidation, pyruvate => acetyl-CoA (M00307)
- Fatty acid elongation in mitochondria (M00085)
- beta-Oxidation (M00087)
- Triacylglycerol biosynthesis (M00089)
- Phosphatidylcholine (PC) biosynthesis, choline => PC (M00090)
- Phosphatidylcholine (PC) biosynthesis, PE => PC (M00091)
- Phosphatidylethanolamine (PE) biosynthesis, ethanolamine => PE (M00092)
- Ceramide biosynthesis (M00094)
- Heme biosynthesis, animals and fungi, glycine => heme (M00868)
- Tetrahydrobiopterin biosynthesis, GTP => BH4 (M00842)
- Arginine biosynthesis, ornithine => arginine (M00844)
- Glycogen degradation, glycogen => glucose-6P (M00855)
- Glycogen biosynthesis, glucose-1P => glycogen/starch (M00854)
- Lipoic acid biosynthesis, eukaryotes, octanoyl-ACP => dihydrolipoyl-H (M00882)
- Lipoic acid biosynthesis, animals and bacteria, octanoyl-ACP => dihydrolipoyl-H => dihydrolipoyl-E2 (M00883)
- Molybdenum cofactor biosynthesis, GTP => molybdenum cofactor (M00880)
- UDP-GlcNAc biosynthesis, eukaryotes, Fru-6P => UDP-GlcNAc (M00892)
- O-glycan biosynthesis, mannose type (core M3) (M00872)
- Pyrimidine deoxyribonucleotide biosynthesis, UDP => dTTP (M00938)
- Proline degradation, proline => glutamate (M00970)
- Proline metabolism (M00972)
- Guanine ribonucleotide degradation, GMP => Urate (M00959)
- CMP-Neu5Ac/Neu5Gc biosynthesis, animals, UDP-GlcNAc => CMP-Neu5Ac => CMP-Neu5Gc (M00955)
- Betaine metabolism, animals, betaine => glycine (M00974)
- Adenine ribonucleotide degradation, AMP => Urate (M00958)
- NAD biosynthesis, tryptophan => quinolinate => NAD (M00912)
- GDP-L-Fuc biosynthesis, GDP-Man => GDP-L-Fuc (M01016)
- C19-Steroid hormone biosynthesis (androgen backdoor pathway), pregnenolone => androsterone => dihydrotestosterone (M00977)
- GPI-anchor remodeling (M00983)
- UDP-GlcNAc biosynthesis, GlcNAc => UDP-GlcNAc (M01003)
- GDP-Man biosynthesis, Man => GDP-Man (M01015)
- GDP-L-Fuc biosynthesis, L-Fuc => GDP-L-Fuc (M01001)
- GDP-Man biosynthesis, Fru-6P => GDP-Man (M01000)
- C19-Steroid hormone biosynthesis, pregnenolone => testosterone => dihydrotestosterone (M00976)

Related pathways
- Glycolysis / Gluconeogenesis; Citrate cycle (TCA cycle); Pentose phosphate pathway; Pentose and glucuronate interconversions; Fructose and mannose metabolism; Galactose metabolism; Ascorbate and aldarate metabolism; Fatty acid biosynthesis; Fatty acid elongation; Fatty acid degradation; Steroid biosynthesis; Primary bile acid biosynthesis; Ubiquinone and other terpenoid-quinone biosynthesis; Steroid hormone biosynthesis; Oxidative phosphorylation; Arginine biosynthesis; Purine metabolism; Caffeine metabolism; Pyrimidine metabolism; Alanine, aspartate and glutamate metabolism; Glycine, serine and threonine metabolism; Cysteine and methionine metabolism; Valine, leucine and isoleucine degradation; Valine, leucine and isoleucine biosynthesis; Lysine degradation; Arginine and proline metabolism; Histidine metabolism; Tyrosine metabolism; Phenylalanine metabolism; Tryptophan metabolism; Phenylalanine, tyrosine and tryptophan biosynthesis; beta-Alanine metabolism; Taurine and hypotaurine metabolism; Phosphonate and phosphinate metabolism; Selenocompound metabolism; D-Amino acid metabolism; Glutathione metabolism; Starch and sucrose metabolism; N-Glycan biosynthesis; Other glycan degradation; Mucin type O-glycan biosynthesis; Various types of N-glycan biosynthesis; Other types of O-glycan biosynthesis; Mannose type O-glycan biosynthesis; Amino sugar and nucleotide sugar metabolism; Neomycin, kanamycin and gentamicin biosynthesis; Glycosaminoglycan degradation; Glycosaminoglycan biosynthesis - chondroitin sulfate / dermatan sulfate; Glycosaminoglycan biosynthesis - keratan sulfate; Glycosaminoglycan biosynthesis - heparan sulfate / heparin; Glycerolipid metabolism; Inositol phosphate metabolism; Glycosylphosphatidylinositol (GPI)-anchor biosynthesis; Glycerophospholipid metabolism; Ether lipid metabolism; Arachidonic acid metabolism; Linoleic acid metabolism; alpha-Linolenic acid metabolism; Sphingolipid metabolism; Glycosphingolipid biosynthesis - lacto and neolacto series; Glycosphingolipid biosynthesis - globo and isoglobo series; Glycosphingolipid biosynthesis - ganglio series; Pyruvate metabolism; Glyoxylate and dicarboxylate metabolism; Propanoate metabolism; Butanoate metabolism; One carbon pool by folate; Thiamine metabolism; Riboflavin metabolism; Vitamin B6 metabolism; Nicotinate and nicotinamide metabolism; Pantothenate and CoA biosynthesis; Biotin metabolism; Lipoic acid metabolism; Folate biosynthesis; Retinol metabolism; Porphyrin metabolism; Terpenoid backbone biosynthesis; Nitrogen metabolism; Sulfur metabolism; Metabolism of xenobiotics by cytochrome P450; Drug metabolism - cytochrome P450; Drug metabolism - other enzymes; Biosynthesis of unsaturated fatty acids
